# Metabolic pathways - Corynebacterium pseudotuberculosis PAT10 (part 3 of 5)
KEGG pathway cpz01100
Organism: Corynebacterium pseudotuberculosis PAT10 (Prokaryotes > Bacteria > Actinomycetota > Corynebacterium)
Projected from a reference pathway through KEGG orthologs, so not all of it need apply to this organism.

[Proline biosynthesis, glutamate => proline (module M00015, complete in this genome)]
(4) (S)-1-Pyrroline-5-carboxylate <=> L-Proline. L-Proline + NADP+ <=> (S)-1-Pyrroline-5-carboxylate + NADPH + H+ (R01251, EC 1.5.1.2). Catalysed by pyrroline-5-carboxylate reductase: proC (CpPAT10_0269).

[Propanoyl-CoA metabolism, propanoyl-CoA => succinyl-CoA (module M00741, complete in this genome)]
(1) Propanoyl-CoA <=> (S)-Methylmalonyl-CoA. ATP + Propanoyl-CoA + HCO3- <=> ADP + Orthophosphate + (S)-Methylmalonyl-CoA (R01859, EC 6.4.1.3). Catalysed by acetyl-CoA/propionyl-CoA/long-chain acyl-CoA carboxylase, biotin carboxylase, biotin carboxyl carrier protein: accBC; propionyl-CoA/long-chain acyl-CoA carboxylase carboxyl transferase subunit: pccB1, pccB2; acyl-CoA carboxylase epsilon subunit: CpPAT10_0490.
(2) (S)-Methylmalonyl-CoA <=> (R)-Methylmalonyl-CoA. (R)-Methylmalonyl-CoA <=> (S)-Methylmalonyl-CoA (R02765, EC 5.1.99.1). Catalysed by methylmalonyl-CoA/ethylmalonyl-CoA epimerase: CpPAT10_0851.
(3) (R)-Methylmalonyl-CoA <=> Succinyl-CoA (R00833, EC 5.4.99.2). Catalysed by methylmalonyl-CoA mutase: sbm (CpPAT10_1063), mutA (CpPAT10_1064).

[Betaine biosynthesis, choline => betaine (module M00555, complete in this genome)]
(1) Choline <=> Betaine aldehyde. Choline + Acceptor <=> Betaine aldehyde + Reduced acceptor (R01025, EC 1.1.99.1). Catalysed by choline dehydrogenase: betA (CpPAT10_1785).
(2) Betaine aldehyde <=> Betaine. Betaine aldehyde + NAD+ + H2O <=> Betaine + NADH + 2 H+ (R02565, EC 1.2.1.8). Catalysed by betaine-aldehyde dehydrogenase: gbsA (CpPAT10_1783). Alternatively: Betaine aldehyde + NADP+ + H2O <=> Betaine + NADPH + 2 H+ (R02566, EC 1.2.1.8). Catalysed by betaine-aldehyde dehydrogenase: gbsA.

[Arginine biosynthesis, ornithine => arginine (module M00844, complete in this genome)]
(1) Carbamoyl phosphate + L-Ornithine <=> L-Citrulline. Carbamoyl phosphate + L-Ornithine <=> Orthophosphate + L-Citrulline (R01398, EC 2.1.3.3). Catalysed by ornithine carbamoyltransferase: argF (CpPAT10_0950).
(2) L-Citrulline + L-Aspartate <=> N-(L-Arginino)succinate. ATP + L-Citrulline + L-Aspartate <=> AMP + Diphosphate + N-(L-Arginino)succinate (R01954, EC 6.3.4.5). Catalysed by argininosuccinate synthase: argG (CpPAT10_0952).
(3) N-(L-Arginino)succinate <=> L-Arginine + Fumarate. N-(L-Arginino)succinate <=> Fumarate + L-Arginine (R01086, EC 4.3.2.1). Catalysed by argininosuccinate lyase: argH (CpPAT10_0953).

[GDP-Man biosynthesis, Fru-6P => GDP-Man (module M01000, complete in this genome)]
(1) D-Fructose 6-phosphate <=> D-Mannose 6-phosphate. D-Mannose 6-phosphate <=> D-Fructose 6-phosphate (R00772, EC 5.3.1.8). Catalysed by mannose-6-phosphate isomerase: manA (CpPAT10_0512).
(2) D-Mannose 6-phosphate <=> D-Mannose 1-phosphate (R01818, EC 5.4.2.8). Catalysed by phosphomannomutase: pmmB (CpPAT10_0166), manB (CpPAT10_0475), manB (CpPAT10_0510).
(3) D-Mannose 1-phosphate <=> GDP-mannose. GTP + D-Mannose 1-phosphate <=> Diphosphate + GDP-mannose (R00885, EC 2.7.7.13). Catalysed by mannose-1-phosphate guanylyltransferase: manC (CpPAT10_0505).

[Cysteine biosynthesis, serine => cysteine (module M00021, complete in this genome)]
(1) L-Serine <=> O-Acetyl-L-serine. L-Serine + Acetyl-CoA <=> O-Acetyl-L-serine + CoA (R00586, EC 2.3.1.30). Catalysed by serine O-acetyltransferase: cysE (CpPAT10_1700).
(2) O-Acetyl-L-serine + Hydrogen sulfide <=> L-Cysteine. O-Acetyl-L-serine + Hydrogen sulfide <=> L-Cysteine + Acetate (R00897, EC 2.5.1.47). Catalysed by cysteine synthase: cysK (CpPAT10_1699).

[Phosphate acetyltransferase-acetate kinase pathway, acetyl-CoA => acetate (module M00579, complete in this genome)]
(1) Acetyl-CoA <=> Acetyl phosphate. Acetyl-CoA + Orthophosphate <=> CoA + Acetyl phosphate (R00230, EC 2.3.1.8). Catalysed by phosphate acetyltransferase: eutD (CpPAT10_1835).
(2) Acetyl phosphate <=> Acetate. ATP + Acetate <=> ADP + Acetyl phosphate (R00315, EC 2.7.2.1). Catalysed by acetate kinase: ackA (CpPAT10_1834).

[Glycogen degradation, glycogen => glucose-6P (module M00855, complete in this genome)]
(1) Starch <=> D-Glucose 1-phosphate. Starch + Orthophosphate <=> Amylose + D-Glucose 1-phosphate (R02111, EC 2.4.1.1). Catalysed by glycogen phosphorylase: glgP (CpPAT10_1343); 4-alpha-glucanotransferase: malQ (CpPAT10_1534); pullulanase: pulA (CpPAT10_0702).
(2) D-Glucose 1-phosphate <=> D-Glucose 6-phosphate (R08639, EC 5.4.2.2). Catalysed by phosphoglucomutase: pgm1.

[Valine/isoleucine biosynthesis, pyruvate => valine / 2-oxobutanoate => isoleucine (module M00019, partly present)]
(1) Pyruvate <=> (S)-2-Acetolactate. (S)-2-Acetolactate + CO2 <=> 2 Pyruvate (R00226, EC 2.2.1.6). Catalysed by acetolactate synthase I/III small subunit: ilvH (CpPAT10_0890).
(2) (S)-2-Acetolactate <=> 3-Hydroxy-3-methyl-2-oxobutanoic acid (R05071, EC 1.1.1.86). Catalysed by ketol-acid reductoisomerase: ilvC (CpPAT10_0891).
(3) 3-Hydroxy-3-methyl-2-oxobutanoic acid => (R)-2,3-Dihydroxy-3-methylbutanoate. (R)-2,3-Dihydroxy-3-methylbutanoate + NADP+ <=> 3-Hydroxy-3-methyl-2-oxobutanoic acid + NADPH + H+ (R04440, EC 1.1.1.86). Catalysed by ketol-acid reductoisomerase: ilvC.
- Alternative to steps 2-3: (S)-2-Acetolactate => (R)-2,3-Dihydroxy-3-methylbutanoate. (R)-2,3-Dihydroxy-3-methylbutanoate + NADP+ <=> (S)-2-Acetolactate + NADPH + H+ (R04439, EC 1.1.1.86). Catalysed by ketol-acid reductoisomerase: ilvC.
(4) (R)-2,3-Dihydroxy-3-methylbutanoate <=> 3-Methyl-2-oxobutanoic acid. (R)-2,3-Dihydroxy-3-methylbutanoate <=> 3-Methyl-2-oxobutanoic acid + H2O (R04441, EC 4.2.1.9). Catalysed by dihydroxy-acid dehydratase: ilvD (CpPAT10_0885).
(5) 3-Methyl-2-oxobutanoic acid <=> L-Valine. L-Valine + 2-Oxoglutarate <=> 3-Methyl-2-oxobutanoic acid + L-Glutamate (R01214, EC 2.6.1.42). Catalysed by branched-chain amino acid aminotransferase: ilvE (CpPAT10_1429).
(6) New starting compound: 2-Oxobutanoate <=> (S)-2-Aceto-2-hydroxybutanoate. Pyruvate + 2-Oxobutanoate <=> (S)-2-Aceto-2-hydroxybutanoate + CO2 (R08648, EC 2.2.1.6). Catalysed by acetolactate synthase I/III small subunit: ilvH.
(7) (S)-2-Aceto-2-hydroxybutanoate <=> (R)-3-Hydroxy-3-methyl-2-oxopentanoate (R05069, EC 1.1.1.86). Catalysed by ketol-acid reductoisomerase: ilvC.
(8) (R)-3-Hydroxy-3-methyl-2-oxopentanoate => (R)-2,3-Dihydroxy-3-methylpentanoate. (R)-2,3-Dihydroxy-3-methylpentanoate + NADP+ <=> (R)-3-Hydroxy-3-methyl-2-oxopentanoate + NADPH + H+ (R05068, EC 1.1.1.86). Catalysed by ketol-acid reductoisomerase: ilvC.
(9) (R)-2,3-Dihydroxy-3-methylpentanoate <=> (S)-3-Methyl-2-oxopentanoic acid. (R)-2,3-Dihydroxy-3-methylpentanoate <=> (S)-3-Methyl-2-oxopentanoic acid + H2O (R05070, EC 4.2.1.9). Catalysed by dihydroxy-acid dehydratase: ilvD.
(10) (S)-3-Methyl-2-oxopentanoic acid <=> L-Isoleucine. L-Isoleucine + 2-Oxoglutarate <=> (S)-3-Methyl-2-oxopentanoic acid + L-Glutamate (R02199, EC 2.6.1.42). Catalysed by branched-chain amino acid aminotransferase: ilvE.

[Tetrahydrofolate biosynthesis, GTP => THF (module M00126, partly present)]
(1) GTP <=> Formamidopyrimidine nucleoside triphosphate. GTP + H2O <=> Formamidopyrimidine nucleoside triphosphate (R00428, EC 3.5.4.16). Catalysed by GTP cyclohydrolase IA: folE (CpPAT10_1793).
(2) Formamidopyrimidine nucleoside triphosphate <=> 2,5-Diaminopyrimidine nucleoside triphosphate. Formamidopyrimidine nucleoside triphosphate + H2O <=> 2,5-Diaminopyrimidine nucleoside triphosphate + Formate (R05046, EC 3.5.4.16). Catalysed by GTP cyclohydrolase IA: folE.
(3) 2,5-Diaminopyrimidine nucleoside triphosphate <=> 2,5-Diamino-6-(5'-triphosphoryl-3',4'-trihydroxy-2'-oxopentyl)-amino-4-oxopyrimidine (R05048, EC 3.5.4.16). Catalysed by GTP cyclohydrolase IA: folE.
(4) 2,5-Diamino-6-(5'-triphosphoryl-3',4'-trihydroxy-2'-oxopentyl)-amino-4-oxopyrimidine <=> 7,8-Dihydroneopterin 3'-triphosphate. 7,8-Dihydroneopterin 3'-triphosphate + H2O <=> 2,5-Diamino-6-(5'-triphosphoryl-3',4'-trihydroxy-2'-oxopentyl)-amino-4-oxopyrimidine (R04639, EC 3.5.4.16). Catalysed by GTP cyclohydrolase IA: folE.
(5) 7,8-Dihydroneopterin 3'-triphosphate <=> Dihydroneopterin phosphate. Reaction R04638. No gene is listed for this step.
(6) Dihydroneopterin phosphate <=> 7,8-Dihydroneopterin. Reaction R04621. No gene is listed for this step.
(7) 7,8-Dihydroneopterin <=> 6-(Hydroxymethyl)-7,8-dihydropterin. 7,8-Dihydroneopterin <=> Glycolaldehyde + 6-(Hydroxymethyl)-7,8-dihydropterin (R03504, EC 4.1.2.25). Catalysed by 7,8-dihydroneopterin aldolase/epimerase/oxygenase: folB (CpPAT10_1791).
(8) 6-(Hydroxymethyl)-7,8-dihydropterin <=> 6-Hydroxymethyl-7,8-dihydropterin diphosphate. ATP + 6-(Hydroxymethyl)-7,8-dihydropterin <=> AMP + 6-Hydroxymethyl-7,8-dihydropterin diphosphate (R03503, EC 2.7.6.3). Catalysed by 2-amino-4-hydroxy-6-hydroxymethyldihydropteridine diphosphokinase: folK (CpPAT10_1790).
(9) From the product of step 7: 6-(Hydroxymethyl)-7,8-dihydropterin <=> Dihydropteroate. 6-(Hydroxymethyl)-7,8-dihydropterin + 4-Aminobenzoate <=> Dihydropteroate + H2O (R03066, EC 2.5.1.15). Catalysed by dihydropteroate synthase: folP1 (CpPAT10_1792).
(10) From the product of step 8: 6-Hydroxymethyl-7,8-dihydropterin diphosphate <=> Dihydropteroate. 6-Hydroxymethyl-7,8-dihydropterin diphosphate + 4-Aminobenzoate <=> Diphosphate + Dihydropteroate (R03067, EC 2.5.1.15). Catalysed by dihydropteroate synthase: folP1.
(11) Dihydropteroate <=> Dihydrofolate. ATP + Dihydropteroate + L-Glutamate <=> ADP + Orthophosphate + Dihydrofolate (R02237, EC 6.3.2.12, 6.3.2.17). Catalysed by dihydrofolate synthase / folylpolyglutamate synthase: folC (CpPAT10_1594).
(12) Dihydrofolate <=> Tetrahydrofolate. Tetrahydrofolate + NAD+ <=> Dihydrofolate + NADH + H+ (R00936, EC 1.5.1.3). Catalysed by dihydrofolate reductase: folA (CpPAT10_0632). Alternatively: Tetrahydrofolate + NADP+ <=> Dihydrofolate + NADPH + H+ (R00939, EC 1.5.1.3). Catalysed by dihydrofolate reductase: folA.

[Cobalamin biosynthesis, aerobic, uroporphyrinogen III => precorrin 2 => cobyrinate a,c-diamide (module M00925, partly present)]
(1) Uroporphyrinogen III <=> Precorrin 2. 2 S-Adenosyl-L-methionine + Uroporphyrinogen III <=> 2 S-Adenosyl-L-homocysteine + Precorrin 2 (R03194, EC 2.1.1.107). Catalysed by uroporphyrin-III C-methyltransferase: cobA (CpPAT10_1282); uroporphyrinogen III methyltransferase / synthase: hemD.
(2) Precorrin 2 <=> Precorrin 3A. S-Adenosyl-L-methionine + Precorrin 2 <=> S-Adenosyl-L-homocysteine + Precorrin 3A + H+ (R03948, EC 2.1.1.130). Catalysed by precorrin-2 C20-methyltransferase / precorrin-3B C17-methyltransferase: cobJ (CpPAT10_1021).
(3) Precorrin 3A <=> Precorrin 3B. Precorrin 3A + Oxygen + NADH + H+ <=> Precorrin 3B + NAD+ + H2O (R05217, EC 1.14.13.83). Catalysed by precorrin-3B synthase: cobG (CpPAT10_1019).
(4) Precorrin 3B <=> Precorrin 4. S-Adenosyl-L-methionine + Precorrin 3B <=> S-Adenosyl-L-homocysteine + Precorrin 4 (R05180, EC 2.1.1.131). Catalysed by precorrin-2 C20-methyltransferase / precorrin-3B C17-methyltransferase: cobJ.
(5) Precorrin 4 <=> Precorrin 5. S-Adenosyl-L-methionine + Precorrin 4 <=> S-Adenosyl-L-homocysteine + Precorrin 5 (R05181, EC 2.1.1.133). Catalysed by precorrin-4/cobalt-precorrin-4 C11-methyltransferase: cobM (CpPAT10_1023).
(6) Precorrin 5 <=> Precorrin 6X. Precorrin 6X + Acetate + S-Adenosyl-L-homocysteine <=> Precorrin 5 + S-Adenosyl-L-methionine + H2O (R05219, EC 2.1.1.152). Catalysed by precorrin-6A synthase: cobF (CpPAT10_0630).
(7) Precorrin 6X <=> Precorrin 6Y. Precorrin 6Y + NADP+ <=> Precorrin 6X + NADPH + H+ (R05150, EC 1.3.1.54). Catalysed by precorrin-6A/cobalt-precorrin-6A reductase: cobK (CpPAT10_1022).
(8) Precorrin 6Y <=> Precorrin 8X. 2 S-Adenosyl-L-methionine + Precorrin 6Y <=> 2 S-Adenosyl-L-homocysteine + Precorrin 8X + CO2 (R05149, EC 2.1.1.132). Catalysed by precorrin-6B C5,15-methyltransferase / cobalt-precorrin-6B C5,C15-methyltransferase: cobL (CpPAT10_1024).
(9) Precorrin 8X <=> Hydrogenobyrinate (R05177, EC 5.4.99.61). Catalysed by precorrin-8X/cobalt-precorrin-8 methylmutase: cobH (CpPAT10_1020).
(10) Hydrogenobyrinate <=> Hydrogenobyrinate a,c diamide. Hydrogenobyrinate + 2 L-Glutamine + 2 ATP + 2 H2O <=> Hydrogenobyrinate a,c diamide + 2 Orthophosphate + 2 L-Glutamate + 2 ADP (R05224, EC 6.3.5.9). Catalysed by cobyrinic acid a,c-diamide synthase: cobB (CpPAT10_1286).
(11) Hydrogenobyrinate a,c diamide <=> Cob(II)yrinate a,c diamide. Hydrogenobyrinate a,c diamide + Cobalt ion + ATP + H2O <=> Cob(II)yrinate a,c diamide + Orthophosphate + ADP + H+ (R05227, EC 6.6.1.2). Catalysed by cobaltochelatase CobN: cobN (CpPAT10_1018).

[Heme biosynthesis, plants and bacteria, glutamate => heme (module M00121, partly present)]
(1) L-Glutamate <=> L-Glutamyl-tRNA(Glu). tRNA(Glu) + L-Glutamate + ATP <=> L-Glutamyl-tRNA(Glu) + Diphosphate + AMP (R05578, EC 6.1.1.17). Catalysed by glutamyl-tRNA synthetase: gltX (CpPAT10_0137), gltX1 (CpPAT10_0902).
(2) L-Glutamyl-tRNA(Glu) <=> (S)-4-Amino-5-oxopentanoate. Reaction R04109 (hemA), as in step 1 of module M00926.
(3) (S)-4-Amino-5-oxopentanoate <=> 5-Aminolevulinate. Reaction R02272 (hemL), as in step 2 of module M00926.
(4) 5-Aminolevulinate <=> Porphobilinogen. Reaction R00036 (hemB), as in step 3 of module M00926.
(5) Porphobilinogen <=> Hydroxymethylbilane. Reaction R00084 (hemC), as in step 4 of module M00926.
(6) Hydroxymethylbilane <=> Uroporphyrinogen III. Reaction R03165 (hemD), as in step 5 of module M00926.
(7) Uroporphyrinogen III <=> Coproporphyrinogen III. Reaction R03197 (hemE), as in step 6 of module M00926.
(8) Coproporphyrinogen III <=> Protoporphyrinogen IX. Reaction R03220 or R06895. No gene is listed for this step.
(9) Protoporphyrinogen IX <=> Protoporphyrin. Protoporphyrinogen IX + 3 Oxygen <=> Protoporphyrin + 3 Hydrogen peroxide (R03222, EC 1.3.3.4). Catalysed by protoporphyrinogen/coproporphyrinogen III oxidase: hemY.
(10) Protoporphyrin <=> Heme. Protoporphyrin + Fe2+ <=> Heme + 2 H+ (R00310, EC 4.98.1.1). Catalysed by protoporphyrin/coproporphyrin ferrochelatase: hemH.

[Riboflavin biosynthesis, plants and bacteria, GTP => riboflavin/FMN/FAD (module M00125, partly present)]
(1) GTP <=> 2,5-Diamino-6-(5-phospho-D-ribosylamino)pyrimidin-4(3H)-one. GTP + 4 H2O <=> Formate + 2,5-Diamino-6-(5-phospho-D-ribosylamino)pyrimidin-4(3H)-one + 2 Orthophosphate (R00425, EC 3.5.4.25). Catalysed by 3,4-dihydroxy 2-butanone 4-phosphate synthase / GTP cyclohydrolase II: ribA (CpPAT10_1112).
(2) 2,5-Diamino-6-(5-phospho-D-ribosylamino)pyrimidin-4(3H)-one <=> 5-Amino-6-(5'-phosphoribosylamino)uracil. 2,5-Diamino-6-(5-phospho-D-ribosylamino)pyrimidin-4(3H)-one + H2O <=> 5-Amino-6-(5'-phosphoribosylamino)uracil + Ammonia (R03459, EC 3.5.4.26). Catalysed by diaminohydroxyphosphoribosylaminopyrimidine deaminase / 5-amino-6-(5-phosphoribosylamino)uracil reductase: ribD (CpPAT10_1114).
(3) 5-Amino-6-(5'-phosphoribosylamino)uracil <=> 5-Amino-6-(5'-phospho-D-ribitylamino)uracil. 5-Amino-6-(5'-phospho-D-ribitylamino)uracil + NADP+ <=> 5-Amino-6-(5'-phosphoribosylamino)uracil + NADPH + H+ (R03458, EC 1.1.1.193). Catalysed by diaminohydroxyphosphoribosylaminopyrimidine deaminase / 5-amino-6-(5-phosphoribosylamino)uracil reductase: ribD.
(4) 5-Amino-6-(5'-phospho-D-ribitylamino)uracil <=> 5-Amino-6-(1-D-ribitylamino)uracil. Reaction R07280. No gene is listed for this step.
(5) New starting compound: D-Ribulose 5-phosphate <=> L-3,4-Dihydroxybutan-2-one 4-phosphate. D-Ribulose 5-phosphate <=> L-3,4-Dihydroxybutan-2-one 4-phosphate + Formate (R07281, EC 4.1.99.12). Catalysed by 3,4-dihydroxy 2-butanone 4-phosphate synthase / GTP cyclohydrolase II: ribA.
(6) 5-Amino-6-(1-D-ribitylamino)uracil + L-3,4-Dihydroxybutan-2-one 4-phosphate <=> 6,7-Dimethyl-8-(D-ribityl)lumazine. 5-Amino-6-(1-D-ribitylamino)uracil + L-3,4-Dihydroxybutan-2-one 4-phosphate <=> 6,7-Dimethyl-8-(D-ribityl)lumazine + 2 H2O + Orthophosphate (R04457, EC 2.5.1.78). Catalysed by 6,7-dimethyl-8-ribityllumazine synthase: ribH (CpPAT10_1111).
(7) 6,7-Dimethyl-8-(D-ribityl)lumazine <=> Riboflavin. 2 6,7-Dimethyl-8-(D-ribityl)lumazine <=> Riboflavin + 5-Amino-6-(1-D-ribitylamino)uracil (R00066, EC 2.5.1.9). Catalysed by riboflavin synthase: ribE (CpPAT10_1113).
(8) Riboflavin <=> FMN. ATP + Riboflavin <=> ADP + FMN (R00549, EC 2.7.1.26). Catalysed by riboflavin kinase / FMN adenylyltransferase: ribF (CpPAT10_1268).
(9) FMN <=> FAD. ATP + FMN <=> Diphosphate + FAD (R00161, EC 2.7.7.2). Catalysed by riboflavin kinase / FMN adenylyltransferase: ribF.

[Reductive citrate cycle (Arnon-Buchanan cycle) (module M00173, partly present)]
(1) Acetyl-CoA <=> Pyruvate. Reaction R01196 or R10866. No gene is listed for this step.
(2) Pyruvate <=> Phosphoenolpyruvate. Reaction R00199 or R00206. No gene is listed for this step.
(3) Phosphoenolpyruvate <=> Oxaloacetate. Orthophosphate + Oxaloacetate <=> H2O + Phosphoenolpyruvate + CO2 (R00345, EC 4.1.1.31). Catalysed by phosphoenolpyruvate carboxylase: ppc (CpPAT10_1102).
- Alternative to steps 2-3: Pyruvate <=> Oxaloacetate. ATP + Pyruvate + HCO3- <=> ADP + Orthophosphate + Oxaloacetate (R00344, EC 6.4.1.1). Catalysed by pyruvate carboxylase: pyc (CpPAT10_0478).
(4) Oxaloacetate <=> (S)-Malate. Reaction R00342 (mdh), as in step 10 of module M00009.
(5) (S)-Malate <=> Fumarate. Reaction R01082 (fumC), as in step 9 of module M00009.
(6) Fumarate <=> Succinate. Reaction R02164 (sdhA, sdhB, sdhC), as in step 8 of module M00009.
(7) Succinate <=> Succinyl-CoA. Reaction R00405. No gene is listed for this step.
(8) Succinyl-CoA <=> 2-Oxoglutarate. Reaction R01197. No gene is listed for this step.
(9) 2-Oxoglutarate <=> Isocitrate. Reaction R00267 (icd), as in step 3 of module M00009.
(10) Isocitrate <=> cis-Aconitate. Reaction R01900 (acnA), as in step 2 of module M00009.
(11) cis-Aconitate <=> Citrate. Reaction R01325 (acnA), as in step 2 of module M00009.
(12) Citrate <=> (3S)-Citryl-CoA. Reaction R01322. No gene is listed for this step.
(13) (3S)-Citryl-CoA <=> Oxaloacetate + Acetyl-CoA. Reaction R00354. No gene is listed for this step.

[Menaquinone biosynthesis, chorismate (+ polyprenyl-PP) => menaquinol (module M00116, partly present)]
(1) Chorismate <=> Isochorismate (R01717, EC 5.4.4.2). Catalysed by isochorismate synthase: menF (CpPAT10_0901).
(2) Isochorismate <=> 2-Succinyl-5-enolpyruvyl-6-hydroxy-3-cyclohexene-1-carboxylate. Isochorismate + 2-Oxoglutarate <=> 2-Succinyl-5-enolpyruvyl-6-hydroxy-3-cyclohexene-1-carboxylate + CO2 (R08165, EC 2.2.1.9). Catalysed by 2-succinyl-5-enolpyruvyl-6-hydroxy-3-cyclohexene-1-carboxylate synthase: menD (CpPAT10_0304).
(3) 2-Succinyl-5-enolpyruvyl-6-hydroxy-3-cyclohexene-1-carboxylate <=> (1R,6R)-6-Hydroxy-2-succinylcyclohexa-2,4-diene-1-carboxylate. Reaction R08166. No gene is listed for this step.
(4) (1R,6R)-6-Hydroxy-2-succinylcyclohexa-2,4-diene-1-carboxylate <=> 2-Succinylbenzoate. 2-Succinylbenzoate + H2O <=> (1R,6R)-6-Hydroxy-2-succinylcyclohexa-2,4-diene-1-carboxylate (R04031, EC 4.2.1.113). Catalysed by o-succinylbenzoate synthase: menC (CpPAT10_0303).
(5) 2-Succinylbenzoate <=> 2-Succinylbenzoyl-CoA. ATP + 2-Succinylbenzoate + CoA <=> AMP + Diphosphate + 2-Succinylbenzoyl-CoA (R04030, EC 6.2.1.26). Catalysed by o-succinylbenzoate---CoA ligase: menE (CpPAT10_0300).
(6) 2-Succinylbenzoyl-CoA <=> 1,4-Dihydroxy-2-naphthoyl-CoA. 2-Succinylbenzoyl-CoA <=> 1,4-Dihydroxy-2-naphthoyl-CoA + H2O (R07263, EC 4.1.3.36). Catalysed by naphthoate synthase: menB (CpPAT10_0301).
(7) 1,4-Dihydroxy-2-naphthoyl-CoA <=> 1,4-Dihydroxy-2-naphthoate. Reaction R07262. No gene is listed for this step.
(8) 1,4-Dihydroxy-2-naphthoate + all-trans-Polyprenyl diphosphate <=> Demethylmenaquinol. all-trans-Polyprenyl diphosphate + 1,4-Dihydroxy-2-naphthoate <=> Demethylmenaquinol + Diphosphate + CO2 (R10757, EC 2.5.1.74). Catalysed by 1,4-dihydroxy-2-naphthoate polyprenyltransferase: menA (CpPAT10_0299).
(9) Demethylmenaquinol <=> Menaquinol. Demethylmenaquinol + S-Adenosyl-L-methionine <=> Menaquinol + S-Adenosyl-L-homocysteine (R09736, EC 2.1.1.163). Catalysed by demethylmenaquinone methyltransferase / 2-methoxy-6-polyprenyl-1,4-benzoquinol methylase: ubiE (CpPAT10_0307).

[De novo pyrimidine biosynthesis, glutamine (+ PRPP) => UMP (module M00051, partly present)]
(1) L-Glutamine <=> Carbamoyl phosphate. 2 ATP + L-Glutamine + HCO3- + H2O <=> 2 ADP + Orthophosphate + L-Glutamate + Carbamoyl phosphate (R00575, EC 6.3.5.5). Catalysed by carbamoyl-phosphate synthase large subunit: carB (CpPAT10_1127); carbamoyl-phosphate synthase small subunit: carA (CpPAT10_1128).
(2) Carbamoyl phosphate <=> N-Carbamoyl-L-aspartate. Carbamoyl phosphate + L-Aspartate <=> Orthophosphate + N-Carbamoyl-L-aspartate (R01397, EC 2.1.3.2). Catalysed by aspartate carbamoyltransferase catalytic subunit: pyrB (CpPAT10_1130).
(3) N-Carbamoyl-L-aspartate <=> (S)-Dihydroorotate. (S)-Dihydroorotate + H2O <=> N-Carbamoyl-L-aspartate (R01993, EC 3.5.2.3). Catalysed by dihydroorotase: pyrC (CpPAT10_1129).
(4) (S)-Dihydroorotate <=> Orotate. (S)-Dihydroorotate + Quinone <=> Orotate + Hydroquinone (R01868, EC 1.3.5.2). Catalysed by dihydroorotate dehydrogenase: pyrD (CpPAT10_1052).
(5) Orotate + 5-Phospho-alpha-D-ribose 1-diphosphate <=> Orotidine 5'-phosphate. Orotidine 5'-phosphate + Diphosphate <=> Orotate + 5-Phospho-alpha-D-ribose 1-diphosphate (R01870, EC 2.4.2.10). Catalysed by orotate phosphoribosyltransferase: pyrE (CpPAT10_1867).
(6) Orotidine 5'-phosphate <=> UMP. Orotidine 5'-phosphate <=> UMP + CO2 (R00965, EC 4.1.1.23). Catalysed by orotidine-5'-phosphate decarboxylase: pyrF (CpPAT10_1126).

[Fatty acid biosynthesis, initiation (module M00082, partly present)]
(1) Acetyl-CoA <=> Malonyl-CoA. ATP + Acetyl-CoA + HCO3- <=> ADP + Orthophosphate + Malonyl-CoA (R00742, EC 6.4.1.2). Catalysed by acetyl-CoA/propionyl-CoA/long-chain acyl-CoA carboxylase, biotin carboxylase, biotin carboxyl carrier protein: accBC.
(2) Malonyl-CoA <=> Malonyl-[acyl-carrier protein]. Malonyl-CoA + Acyl-carrier protein <=> CoA + Malonyl-[acyl-carrier protein] (R01626, EC 2.3.1.-). Catalysed by fatty acid synthase, bacteria type: fas.
(3) From the substrate of step 1: Acetyl-CoA <=> Acetyl-[acyl-carrier protein]. Acetyl-CoA + Acyl-carrier protein <=> CoA + Acetyl-[acyl-carrier protein] (R01624, EC 2.3.1.-). Catalysed by fatty acid synthase, bacteria type: fas.
(4) Acetyl-[acyl-carrier protein] + Malonyl-[acyl-carrier protein] <=> Acetoacetyl-[acp]. Reaction R04355 (fas), as in step 1 of module M00083.

[Adenine ribonucleotide degradation, AMP => Urate (module M00958, partly present)]
(1) AMP <=> IMP. Reaction R00181. No gene is listed for this step.
(2) IMP <=> Inosine. IMP + H2O <=> Inosine + Orthophosphate (R01126, EC 3.1.3.5). Catalysed by 5'-nucleotidase: CpPAT10_1501.
(3) From the substrate of step 1: AMP <=> Adenosine. AMP + H2O <=> Adenosine + Orthophosphate (R00183, EC 3.1.3.5). Catalysed by 5'-nucleotidase: CpPAT10_1501.
(4) Adenosine <=> Inosine. Adenosine + H2O <=> Inosine + Ammonia (R01560, EC 3.5.4.4). Catalysed by adenosine deaminase: add (CpPAT10_0469); purine-nucleoside/S-methyl-5'-thioadenosine phosphorylase / adenosine deaminase: CpPAT10_1386.
(5) Inosine <=> Hypoxanthine. Inosine + Orthophosphate <=> Hypoxanthine + alpha-D-Ribose 1-phosphate (R01863, EC 2.4.2.1). Catalysed by purine-nucleoside phosphorylase: deoD (CpPAT10_0163); purine-nucleoside/S-methyl-5'-thioadenosine phosphorylase / adenosine deaminase: CpPAT10_1386.
(6) Hypoxanthine <=> Xanthine. Reaction R01768 or R01769. No gene is listed for this step.
(7) Xanthine <=> Urate. Reaction R02103 or R02107. No gene is listed for this step.

[Phenylalanine biosynthesis, chorismate => phenylpyruvate => phenylalanine (module M00024, partly present)]
(1) Chorismate <=> Prephenate (R01715, EC 5.4.99.5). Catalysed by chorismate mutase: tyrA (CpPAT10_0641).
(2) Prephenate <=> Phenylpyruvate. Prephenate <=> Phenylpyruvate + H2O + CO2 (R01373, EC 4.2.1.51). Catalysed by prephenate dehydratase: pheA (CpPAT10_1986).
(3) Phenylpyruvate <=> L-Phenylalanine. L-Phenylalanine + 2-Oxoglutarate <=> Phenylpyruvate + L-Glutamate (R00694, EC 2.6.1.9). Catalysed by histidinol-phosphate aminotransferase: pat, hisC, cobC.

[Tyrosine biosynthesis, chorismate => HPP => tyrosine (module M00025, partly present)]
(1) Chorismate <=> Prephenate. Reaction R01715 (tyrA), as in step 1 of module M00024.
(2) Prephenate <=> 3-(4-Hydroxyphenyl)pyruvate. Prephenate + NAD+ <=> 3-(4-Hydroxyphenyl)pyruvate + CO2 + NADH + H+ (R01728, EC 1.3.1.12). Catalysed by prephenate dehydrogenase: tyrA (CpPAT10_0132).
(3) 3-(4-Hydroxyphenyl)pyruvate <=> L-Tyrosine. L-Tyrosine + 2-Oxoglutarate <=> 3-(4-Hydroxyphenyl)pyruvate + L-Glutamate (R00734, EC 2.6.1.9). Catalysed by histidinol-phosphate aminotransferase: pat, hisC, cobC.

[Methionine degradation (module M00035, partly present)]
(1) L-Methionine <=> S-Adenosyl-L-methionine. Orthophosphate + Diphosphate + S-Adenosyl-L-methionine <=> ATP + L-Methionine + H2O (R00177, EC 2.5.1.6). Catalysed by S-adenosylmethionine synthetase: metK (CpPAT10_1120).
(2) S-Adenosyl-L-methionine <=> S-Adenosyl-L-homocysteine. Reaction R04858. No gene is listed for this step.
(3) S-Adenosyl-L-homocysteine <=> L-Homocysteine. S-Adenosyl-L-homocysteine + H2O <=> Adenosine + L-Homocysteine (R00192, EC 3.13.2.1). Catalysed by adenosylhomocysteinase: ahcY (CpPAT10_0516).
(4) L-Serine + L-Homocysteine <=> L-Cystathionine. L-Serine + L-Homocysteine <=> L-Cystathionine + H2O (R01290, EC 4.2.1.22). Catalysed by cystathionine beta-synthase: cbs (CpPAT10_0620).

[Pyrimidine ribonucleotide biosynthesis, UMP => UDP/UTP,CDP/CTP (module M00052, partly present)]
(1) UMP <=> UDP. ATP + UMP <=> ADP + UDP (R00158, EC 2.7.4.22). Catalysed by uridylate kinase: pyrH (CpPAT10_1306).
(2) UDP <=> UTP. ATP + UDP <=> ADP + UTP (R00156, EC 2.7.4.6). Catalysed by nucleoside-diphosphate kinase: ndk.
(3) UTP <=> CTP. Reaction R00571 or R00573. No gene is listed for this step.
(4) CTP <=> CDP. ATP + CDP <=> ADP + CTP (R00570, EC 2.7.4.6). Catalysed by nucleoside-diphosphate kinase: ndk.

[Pantothenate biosynthesis, valine/L-aspartate => pantothenate (module M00119, partly present)]
(1) L-Valine <=> 3-Methyl-2-oxobutanoic acid. Reaction R01214 (ilvE), as in step 5 of module M00019.
(2) 3-Methyl-2-oxobutanoic acid <=> 2-Dehydropantoate. Reaction R01226. No gene is listed for this step.
(3) 2-Dehydropantoate <=> (R)-Pantoate. (R)-Pantoate + NADP+ <=> 2-Dehydropantoate + NADPH + H+ (R02472, EC 1.1.1.169). Catalysed by 2-dehydropantoate 2-reductase: panE (CpPAT10_0752).
(4) New starting compound: L-Aspartate <=> beta-Alanine. Reaction R00489. No gene is listed for this step.
(5) (R)-Pantoate + beta-Alanine <=> Pantothenate. ATP + (R)-Pantoate + beta-Alanine <=> AMP + Diphosphate + Pantothenate (R02473, EC 6.3.2.1). Catalysed by pantoate--beta-alanine ligase: panC (CpPAT10_1786).

[Isoleucine biosynthesis, pyruvate => 2-oxobutanoate (module M00535, partly present)]
(1) Pyruvate <=> (R)-2-Methylmalate. Reaction R07399. No gene is listed for this step.
(2) (R)-2-Methylmalate <=> 2-Methylmaleate. (R)-2-Methylmalate <=> 2-Methylmaleate + H2O (R03896, EC 4.2.1.35). Catalysed by 3-isopropylmalate/(R)-2-methylmalate dehydratase large subunit: leuC; 3-isopropylmalate/(R)-2-methylmalate dehydratase small subunit: leuD.
(3) 2-Methylmaleate <=> D-erythro-3-Methylmalate. 2-Methylmaleate + H2O <=> D-erythro-3-Methylmalate (R03898, EC 4.2.1.35). Catalysed by 3-isopropylmalate/(R)-2-methylmalate dehydratase large subunit: leuC; 3-isopropylmalate/(R)-2-methylmalate dehydratase small subunit: leuD.
(4) D-erythro-3-Methylmalate <=> 2-Oxobutanoate. 2-Oxobutanoate + CO2 + NADH + H+ <=> D-erythro-3-Methylmalate + NAD+ (R00994, EC 1.1.1.85). Catalysed by 3-isopropylmalate dehydrogenase: leuB.

[Trehalose biosynthesis, D-glucose-1P => trehalose (module M00565, partly present)]
(1) D-Glucose 1-phosphate <=> ADP-glucose. ATP + D-Glucose 1-phosphate <=> Diphosphate + ADP-glucose (R00948, EC 2.7.7.27). Catalysed by glucose-1-phosphate adenylyltransferase: glgC (CpPAT10_0787).
(2) ADP-glucose <=> Amylose. Reaction R02421. No gene is listed for this step.
(3) Amylose <=> Starch (R02110, EC 2.4.1.18). Catalysed by 1,4-alpha-glucan branching enzyme: glgB (CpPAT10_0854).
(4) Starch <=> Maltodextrin. Starch + n H2O <=> (n+1) Maltodextrin (R11261, EC 3.2.1.68). Catalysed by isoamylase: glgX (CpPAT10_1363).
(5) Maltodextrin <=> 1-alpha-D-[(1->4)-alpha-D-Glucosyl](n-1)-alpha-D-glucopyranoside. Reaction R01824. No gene is listed for this step.
(6) 1-alpha-D-[(1->4)-alpha-D-Glucosyl](n-1)-alpha-D-glucopyranoside <=> alpha,alpha-Trehalose. Reaction R11256. No gene is listed for this step.

[Guanine ribonucleotide degradation, GMP => Urate (module M00959, partly present)]
(1) GMP <=> Guanosine. GMP + H2O <=> Guanosine + Orthophosphate (R01227, EC 3.1.3.5). Catalysed by 5'-nucleotidase: CpPAT10_1501.
(2) Guanosine <=> Guanine. Guanosine + Orthophosphate <=> Guanine + alpha-D-Ribose 1-phosphate (R02147, EC 2.4.2.1). Catalysed by purine-nucleoside phosphorylase: deoD; purine-nucleoside/S-methyl-5'-thioadenosine phosphorylase / adenosine deaminase: CpPAT10_1386.
(3) Guanine <=> Xanthine. Reaction R01676. No gene is listed for this step.
(4) Xanthine <=> Urate. Reaction R02103 or R02107. No gene is listed for this step.

[Further reactions]
- Propenoyl-CoA <=> Propanoyl-CoA. Propanoyl-CoA + NADP+ <=> Propenoyl-CoA + NADPH + H+ (R00919, EC 1.3.1.-). Catalysed by acrylyl-CoA reductase (NADPH): mas (CpPAT10_1634).
- (3S)-Citramalyl-CoA <=> Acetyl-CoA + Pyruvate (R00237, EC 4.1.3.25). Catalysed by (S)-citramalyl-CoA lyase: CpPAT10_1156.
- (2S)-Ethylmalonyl-CoA <=> (2R)-Ethylmalonyl-CoA (R09979, EC 5.1.99.1). Catalysed by methylmalonyl-CoA/ethylmalonyl-CoA epimerase: CpPAT10_0851.
- 2-Oxoglutarate <=> L-Glutamate. L-Glutamate + NADP+ + H2O <=> 2-Oxoglutarate + Ammonia + NADPH + H+ (R00248, EC 1.4.1.4). Catalysed by glutamate dehydrogenase (NADP+): gdh (CpPAT10_1338).
- D-Erythrose 4-phosphate + Glycerone phosphate <=> Sedoheptulose 1,7-bisphosphate. Sedoheptulose 1,7-bisphosphate <=> Glycerone phosphate + D-Erythrose 4-phosphate (R01829, EC 4.1.2.13). Catalysed by fructose-bisphosphate aldolase, class II: fbaA.
- 5'-Methylthioadenosine <=> S-Methyl-5-thio-D-ribose 1-phosphate. 5'-Methylthioadenosine + Orthophosphate <=> Adenine + S-Methyl-5-thio-D-ribose 1-phosphate (R01402, EC 2.4.2.28). Catalysed by purine-nucleoside/S-methyl-5'-thioadenosine phosphorylase / adenosine deaminase: CpPAT10_1386.
- Cobalt-sirohydrochlorin <=> Cobalt-factor III. Cobalt-sirohydrochlorin + S-Adenosyl-L-methionine <=> Cobalt-factor III + S-Adenosyl-L-homocysteine (R05808, EC 2.1.1.151). Catalysed by precorrin-2 C20-methyltransferase / precorrin-3B C17-methyltransferase: cobJ.
- Cobalt-precorrin 4 <=> Cobalt-precorrin 5A. Cobalt-precorrin 4 + S-Adenosyl-L-methionine <=> Cobalt-precorrin 5A + S-Adenosyl-L-homocysteine (R05810, EC 2.1.1.271). Catalysed by precorrin-4/cobalt-precorrin-4 C11-methyltransferase: cobM.
- Cobalt-precorrin 6 <=> Cobalt-dihydro-precorrin 6. Cobalt-precorrin 6 + NADH + H+ <=> Cobalt-dihydro-precorrin 6 + NAD+ (R05812, EC 1.3.1.106). Catalysed by precorrin-6A/cobalt-precorrin-6A reductase: cobK.
- Cobalt-dihydro-precorrin 6 <=> Cobalt-precorrin 7. Cobalt-dihydro-precorrin 6 + S-Adenosyl-L-methionine <=> Cobalt-precorrin 7 + S-Adenosyl-L-homocysteine + CO2 (R07774, EC 2.1.1.196). Catalysed by precorrin-6B C5,15-methyltransferase / cobalt-precorrin-6B C5,C15-methyltransferase: cobL.
- Cobalt-precorrin 7 <=> Cobalt-precorrin 8. Cobalt-precorrin 7 + S-Adenosyl-L-methionine <=> Cobalt-precorrin 8 + S-Adenosyl-L-homocysteine (R07775, EC 2.1.1.289). Catalysed by precorrin-6B C5,15-methyltransferase / cobalt-precorrin-6B C5,C15-methyltransferase: cobL.
